KBase model GCF_000019165.1: Citrate cycle (TCA cycle)
Organism: Heliomicrobium modesticaldum Ice1
7 reactions and 7 genes.
The model file names no subsystems; reactions are grouped by the subsystem or pathway that their identifiers have in BiGG, VMH, KEGG or MetaCyc, so a group may be only a fragment of its pathway.

- NAD + L-Malate <=> NADH + Oxaloacetate + H+ in the cytosol. (S)-malate:NAD+ oxidoreductase (EC 1.1.1.299, 1.1.1.37), encoded by HM1_RS06695. KEGG R00342.
- ATP + CoA + Succinate <=> ADP + Phosphate + Succinyl-CoA in the cytosol. Succinate:CoA ligase (ADP-forming) (EC 6.2.1.5), encoded by HM1_RS01875 and HM1_RS01880. KEGG R00405.
- L-Malate <=> H2O + Fumarate in the cytosol. (S)-malate hydro-lyase (fumarate-forming) (EC 4.2.1.2), encoded by HM1_RS01465 and HM1_RS01470. KEGG R01082.
- NADP + Isocitrate <=> NADPH + H+ + Oxalosuccinate in the cytosol. Isocitrate:NADP+ oxidoreductase (decarboxylating) (EC 1.1.1.42), encoded by HM1_RS06690. KEGG R01899.
- H+ + Oxalosuccinate => CO2 + 2-Oxoglutarate in the cytosol. oxalosuccinate carboxy-lyase (2-oxoglutarate-forming) (EC 1.1.1.42, 4.1.1.-), encoded by HM1_RS06690. KEGG R00268.
- Isocitrate <=> H2O + cis-Aconitate in the cytosol. isocitrate hydro-lyase (cis-aconitate-forming) (EC 4.2.1.3), encoded by HM1_RS00460. KEGG R01900.
- Citrate <=> H2O + cis-Aconitate in the cytosol. citrate hydro-lyase (cis-aconitate-forming) (EC 4.2.1.3, 4.2.1.4), encoded by HM1_RS00460. KEGG R01325.